SRR9205705.asm1 (Gibbons-Lab/2021_microbiome_course_data): Transport
Organism: an organism or community that the file does not name
123 reactions and 57 genes.
The model file names no subsystems; reactions are grouped by the subsystem or pathway that their identifiers have in BiGG, VMH, KEGG or MetaCyc, so a group may be only a fragment of its pathway.

reaction | equation | compartment | EC | gene rule | PMID
2PGLYCt6: 2 Phosphoglycolate transport inout via proton symport | 2-Phosphoglycolate [extracellular space] + H+ [extracellular space] <-> 2-Phosphoglycolate [cytosol] + H+ [cytosol] | several | - | - | -
3MBAt6: 3 methylbutanoic acid transport H symport | 3 methylbutanoic acid [cytosol] + H+ [cytosol] <-> 3 methylbutanoic acid [extracellular space] + H+ [extracellular space] | several | - | - | -
4HPRO_LT_Et: Trans-4-Hydroxy-L-proline transport (transport mechanism unknown - evidence from biolog data) | Trans 4 Hydroxy L proline [extracellular space] <-> Trans 4 Hydroxy L proline [cytosol] | several | - | - | -
6PGCt6: 6 Phospho D gluconate transport inout via proton symport | 6-Phospho-D-gluconate [extracellular space] + H+ [extracellular space] <-> 6-Phospho-D-gluconate [cytosol] + H+ [cytosol] | several | - | - | -
ACGApts: N-Acetyl-D-glucosamine transport via PEP:Pyr PTS | N-Acetyl-D-glucosamine [extracellular space] + Phosphoenolpyruvate [cytosol] -> N-Acetyl-D-glucosamine 6-phosphate [cytosol] + Pyruvate [cytosol] | several | - | k141_47_62 | -
GALpts: Galactose transport via PTS | D-Galactose [extracellular space] + Phosphoenolpyruvate [cytosol] <-> D-Galactose 6-phosphate [cytosol] + Pyruvate [cytosol] | several | - | k141_47_62 | -
ALAabc: L-alanine transport via ABC system | L-Alanine [extracellular space] + ATP [cytosol] + H2O [cytosol] -> ADP [cytosol] + L-Alanine [cytosol] + H+ [cytosol] + Phosphate [cytosol] | several | - | k141_17_19 or k141_42_231 or k141_66_214 | -
ARBT6Pt | Arbutin 6-phosphate [extracellular space] <-> Arbutin 6-phosphate [cytosol] | several | - | - | -
ARBTpts: Arbutin transport via PEPPyr PTS | Arbutin [extracellular space] + Phosphoenolpyruvate [cytosol] -> Arbutin 6-phosphate [cytosol] + Pyruvate [cytosol] | several | - | k141_47_62 | -
ARBt2r: L-arabinose transport via proton symport | L-Arabinose [extracellular space] + H+ [extracellular space] -> L-Arabinose [cytosol] + H+ [cytosol] | several | - | k141_62_125 | -
ASCBpts: L-ascorbate transport via PEP:Pyr PTS | L-Ascorbate [extracellular space] + Phosphoenolpyruvate [cytosol] -> L-ascorbate-6-phosphate [cytosol] + Pyruvate [cytosol] | several | - | k141_47_62 | -
ASPabc: L-aspartate transport via ABC system | L-Aspartate [extracellular space] + ATP [cytosol] + H2O [cytosol] -> ADP [cytosol] + L-Aspartate [cytosol] + H+ [cytosol] + Phosphate [cytosol] | several | 3.6.3.21 | k141_42_231 or k141_66_161 or k141_66_214 | -
BTNt: Biotin ABC transporter | ATP [cytosol] + Biotin [extracellular space] + H2O [cytosol] -> ADP [cytosol] + Biotin [cytosol] + H+ [cytosol] + Phosphate [cytosol] | several | - | k141_7_2 | -
CA2abc1: Calcium efflux  via ABC system | ATP [cytosol] + Calcium [cytosol] + H2O [cytosol] -> ADP [cytosol] + Calcium [extracellular space] + H+ [cytosol] + Phosphate [cytosol] | several | 3.6.3.8 | k141_2_134 | -
CD2abc1: Cadmium transport out via ABC system | ATP [cytosol] + Cadmium [cytosol] + H2O [cytosol] -> ADP [cytosol] + Cadmium [extracellular space] + H+ [cytosol] + Phosphate [cytosol] | several | 3.6.3.3, 3.6.3.46 | k141_45_93 or k141_62_118 | -
CD2t4: Cadminum transport out via antiport | Cadmium [cytosol] + H+ [extracellular space] + Potassium [extracellular space] -> Cadmium [extracellular space] + H+ [cytosol] + Potassium [cytosol] | several | - | k141_45_34 | -
CHLabc: Choline transport via ABC system | ATP [cytosol] + Choline [extracellular space] + H2O [cytosol] -> ADP [cytosol] + Choline [cytosol] + H+ [cytosol] + Phosphate [cytosol] | several | - | k141_42_163 or k141_73_66 | -
CHOLSabc_1: Choline sulfate transport in via ABC system | ATP [cytosol] + Choline sulfate [extracellular space] + H2O [cytosol] -> ADP [cytosol] + Choline sulfate [cytosol] + H+ [cytosol] + Phosphate [cytosol] | several | - | k141_42_163 | -
CRNabc: L-carnitine transport via ABC system | ATP [cytosol] + L-Carnitine [extracellular space] + H2O [cytosol] -> ADP [cytosol] + L-Carnitine [cytosol] + H+ [cytosol] + Phosphate [cytosol] | several | - | k141_42_163 | -
CYSabc: L-cysteine transport via ABC system | ATP [cytosol] + L-Cysteine [extracellular space] + H2O [cytosol] -> ADP [cytosol] + L-Cysteine [cytosol] + H+ [cytosol] + Phosphate [cytosol] | several | 3.6.3.21 | k141_42_231 or k141_66_214 or k141_75_67 | -
Clt: Major Facilitator(MFS) TCDB:2.A.1.14.6 | Chloride [extracellular space] <-> Chloride [cytosol] | several | - | k141_73_1 | -
DALAt2r: D-alanine transport via proton symport | D-Alanine [extracellular space] + H+ [extracellular space] -> D-Alanine [cytosol] + H+ [cytosol] | several | - | k141_62_153 | -
DHAt: Dihydroxyacetone transport via facilitated diffusion | Dihydroxyacetone [extracellular space] <-> Dihydroxyacetone [cytosol] | several | - | k141_59_77 | -
DIACTt: Diacetyl diffusion | Diacetyl [cytosol] <-> Diacetyl [extracellular space] | several | - | - | -
DRIBtex_1: 5-Deoxy-D-ribose transport by diffusion | 5'-deoxyribose [cytosol] -> 5'-deoxyribose [extracellular space] | several | - | - | -
DSERt2: D-serine transport via proton symport | H+ [extracellular space] + D-Serine [extracellular space] -> H+ [cytosol] + D-Serine [cytosol] | several | - | k141_62_153 | -
ETHAt6: Ethanolamine transport inout via proton symport | Ethanolamine [extracellular space] + H+ [extracellular space] -> Ethanolamine [cytosol] + H+ [cytosol] | several | - | - | -
FE2abc: Iron (II) transport via ABC system | ATP [cytosol] + Fe2+ [extracellular space] + H2O [cytosol] -> ADP [cytosol] + Fe2+ [cytosol] + H+ [cytosol] + Phosphate [cytosol] | several | - | k141_47_44 or k141_62_274 | -
FE3abc: Iron (III) transport via ABC system | ATP [cytosol] + Iron (Fe3+) [extracellular space] + H2O [cytosol] -> ADP [cytosol] + Iron (Fe3+) [cytosol] + H+ [cytosol] + Phosphate [cytosol] | several | 3.6.3.30 | k141_45_88 or k141_59_202 or k141_62_274 or k141_62_275 or (k141_17_19 and k141_42_231) or (k141_59_202 and k141_62_275) or (k141_62_274 and k141_62_275) | -
FEDCabc: Iron  III  dicitrate transport via ABC system | ATP [cytosol] + 2 Citrate [extracellular space] + Iron (Fe3+) [extracellular space] + H2O [cytosol] -> ADP [cytosol] + 2 Citrate [cytosol] + Iron (Fe3+) [cytosol] + H+ [cytosol] + Phosphate [cytosol] | several | - | k141_62_275 or k141_62_319 or (k141_45_88 and k141_62_275) | -
FORt2: Formate transport in via proton symport | Formate [extracellular space] + H+ [extracellular space] -> Formate [cytosol] + H+ [cytosol] | several | - | k141_75_100 | -
FRUpts: D-fructose transport via PEP:Pyr PTS | D-Fructose [extracellular space] + Phosphoenolpyruvate [cytosol] -> D-Fructose 1-phosphate [cytosol] + Pyruvate [cytosol] | several | - | k141_47_62 | -
FRUt3: D-fructose transport in via proton symport (periplasm) | D-Fructose [periplasm] + H+ [periplasm] -> D-Fructose [cytosol] + H+ [cytosol] | several | - | k141_62_125 | -
GALTpts: Galactitol transport via PEP:Pyr PTS | Galactitol [extracellular space] + Phosphoenolpyruvate [cytosol] -> Galactitol 1-phosphate [cytosol] + Pyruvate [cytosol] | several | - | k141_47_62 | -
GALUR_Et: D-Galacturonate transport (transport mechanism unknown - evidence from biolog data) | D-Galacturonate [extracellular space] <-> D-Galacturonate [cytosol] | several | - | - | -
GALURt2r: D-galacturonate transport via proton symport, reversible | D-Galacturonate [extracellular space] + H+ [extracellular space] -> D-Galacturonate [cytosol] + H+ [cytosol] | several | - | k141_59_17 | -
GALt2: D galactose transport in via proton symport | D-Galactose [extracellular space] + H+ [extracellular space] -> D-Galactose [cytosol] + H+ [cytosol] | several | - | k141_48_19 or k141_62_125 | -
GAMpts: D-glucosamine transport via PEP:Pyr PTS | D-Glucosamine [extracellular space] + Phosphoenolpyruvate [cytosol] -> D-Glucosamine 6-phosphate [cytosol] + Pyruvate [cytosol] | several | - | k141_47_62 | -
GLCURt2r: D-glucuronate transport via proton symport, reversible | D-Glucuronate [extracellular space] + H+ [extracellular space] -> D-Glucuronate [cytosol] + H+ [cytosol] | several | - | k141_59_148 or k141_59_17 | -
GLCpts: D-glucose transport via PEP:Pyr PTS | D-Glucose [extracellular space] + Phosphoenolpyruvate [cytosol] -> D-Glucose 6-phosphate [cytosol] + Pyruvate [cytosol] | several | - | k141_47_62 | -
GLNabc: L-glutamine transport via ABC system | ATP [cytosol] + L-Glutamine [extracellular space] + H2O [cytosol] -> ADP [cytosol] + L-Glutamine [cytosol] + H+ [cytosol] + Phosphate [cytosol] | several | 3.6.3.21 | k141_42_231 or k141_42_45 or k141_66_161 or k141_66_214 or k141_75_67 | -
GLUCAN2abc: Glucan transport via ATP transporter | ATP [cytosol] + Beta-1,3/1,4-glucan (Barley, n=6, Glc beta1->3,4 Glc) [extracellular space] + H2O [cytosol] -> ADP [cytosol] + Beta-1,3/1,4-glucan (Barley, n=6, Glc beta1->3,4 Glc) [cytosol] + H+ [cytosol] + Phosphate [cytosol] | several | - | - | -
GLUCANabc: Glucan transport via ATP transporter | ATP [cytosol] + Beta-1,3/1,4-glucan (Barley, n=4, Glc beta1->3,4 Glc) [extracellular space] + H2O [cytosol] -> ADP [cytosol] + Beta-1,3/1,4-glucan (Barley, n=4, Glc beta1->3,4 Glc) [cytosol] + H+ [cytosol] + Phosphate [cytosol] | several | - | - | -
GLUabc: L-glutamate transport via ABC system | ATP [cytosol] + L-Glutamate [extracellular space] + H2O [cytosol] -> ADP [cytosol] + L-Glutamate [cytosol] + H+ [cytosol] + Phosphate [cytosol] | several | 3.6.3.21 | k141_42_231 or k141_66_161 or k141_66_214 | -
GLY3Pt2: Glycerol 3 phosphate transport in via proton symport | Glycerol 3-phosphate [extracellular space] + H+ [extracellular space] -> Glycerol 3-phosphate [cytosol] + H+ [cytosol] | several | - | k141_73_74 | -
GLYBabc: Glycine betaine transport via ABC system | ATP [cytosol] + Glycine betaine [extracellular space] + H2O [cytosol] -> ADP [cytosol] + Glycine betaine [cytosol] + H+ [cytosol] + Phosphate [cytosol] | several | - | k141_17_19 or k141_42_163 or k141_45_88 or k141_73_66 | -
GLYC3Pt6: Glycerol-3-phosphate : phosphate antiporter | Glycerol 3-phosphate [extracellular space] + Phosphate [cytosol] -> Glycerol 3-phosphate [cytosol] + Phosphate [extracellular space] | several | - | k141_73_74 | -
GLYabcpp: Glycine transport via ABC system | ATP [cytosol] + Glycine [periplasm] + H2O [cytosol] -> ADP [cytosol] + Glycine [cytosol] + H+ [cytosol] + Phosphate [cytosol] | several | - | k141_17_19 or k141_66_161 | -
GTHRDt2_1: Glutathione transport | ATP [cytosol] + Reduced glutathione [extracellular space] + H2O [cytosol] -> ADP [cytosol] + Reduced glutathione [cytosol] + H+ [cytosol] + Phosphate [cytosol] | several | - | k141_66_161 or k141_75_67 | -
H2St1: H2s transport (diffusion) | Hydrogen sulfide [cytosol] <-> Hydrogen sulfide [extracellular space] | several | - | none (spontaneous) | -
HDCAt2pp: Hexadecanoate transport via proton symport | H+ [periplasm] + Hexadecanoate (n-C16:0) [periplasm] -> H+ [cytosol] + Hexadecanoate (n-C16:0) [cytosol] | several | - | - | -
HISabc: L-histidine transport via ABC system | ATP [cytosol] + H2O [cytosol] + L-Histidine [extracellular space] -> ADP [cytosol] + H+ [cytosol] + L-Histidine [cytosol] + Phosphate [cytosol] | several | 3.6.3.21 | k141_42_231 or k141_66_214 or k141_73_70 | -
HMPPtr: Hydroxymethl pyrimidine phosphate ABC transport | 4-Amino-5-hydroxymethyl-2-methylpyrimidine [extracellular space] + ATP [cytosol] + H2O [cytosol] -> 4-Amino-5-hydroxymethyl-2-methylpyrimidine [cytosol] + ADP [cytosol] + H+ [cytosol] + Phosphate [cytosol] | several | - | k141_59_179 | -
ILEabc: L-isoleucine transport via ABC system | ATP [cytosol] + H2O [cytosol] + L-Isoleucine [extracellular space] -> ADP [cytosol] + H+ [cytosol] + L-Isoleucine [cytosol] + Phosphate [cytosol] | several | - | k141_17_19 or k141_42_231 or k141_66_214 | -
INOST_Et: Myo-Inositol transport (transport mechanism unknown - evidence from biolog data) | Myo-Inositol [extracellular space] <-> Myo-Inositol [cytosol] | several | - | - | -
INSTabc: Inositol transport in via ABC transport | ATP [cytosol] + H2O [cytosol] + Myo-Inositol [extracellular space] -> ADP [cytosol] + H+ [cytosol] + Myo-Inositol [cytosol] + Phosphate [cytosol] | several | - | k141_42_231 | -
INSTt2: Inositol transport in via proton symport | H+ [extracellular space] + Myo-Inositol [extracellular space] -> H+ [cytosol] + Myo-Inositol [cytosol] | several | - | k141_62_125 | -
Kabc: Potassium ABC transporter | ATP [cytosol] + H2O [cytosol] + Potassium [extracellular space] -> ADP [cytosol] + H+ [cytosol] + Potassium [cytosol] + Phosphate [cytosol] | several | 3.6.3.10, 3.6.3.12 | k141_62_117 or k141_62_118 or (k141_62_117 and k141_62_118) or (k141_62_117 and k141_62_118 and k141_62_119) | -
LCYSTabc: Cysteate transport via ABC system | L-Cysteate [extracellular space] + ATP [cytosol] + H2O [cytosol] -> L-Cysteate [cytosol] + ADP [cytosol] + H+ [cytosol] + Phosphate [cytosol] | several | - | k141_59_46 | -
LEUabc: L-leucine transport via ABC system | ATP [cytosol] + H2O [cytosol] + L-Leucine [extracellular space] -> ADP [cytosol] + H+ [cytosol] + L-Leucine [cytosol] + Phosphate [cytosol] | several | - | k141_17_19 or k141_42_231 or k141_66_214 | -
LMN2abc: Laminoribiose transport via ABC-transporter | ATP [cytosol] + H2O [cytosol] + Laminaribiose [extracellular space] -> ADP [cytosol] + H+ [cytosol] + Laminaribiose [cytosol] + Phosphate [cytosol] | several | - | - | -
MALTpts: Maltose transport via PEP:Pyr PTS | Maltose [extracellular space] + Phosphoenolpyruvate [cytosol] -> Maltose 6'-phosphate [cytosol] + Pyruvate [cytosol] | several | - | k141_47_62 | -
MALt10: Malate HNa lactate antiporter | 2 H+ [extracellular space] + L-Lactate [cytosol] + L-Malate [extracellular space] + Sodium [cytosol] -> 2 H+ [cytosol] + L-Lactate [extracellular space] + L-Malate [cytosol] + Sodium [extracellular space] | several | - | k141_2_63 | -
MANTRabc: Mannotriose transport via ABC transporter | ATP [cytosol] + H2O [cytosol] + Mannotriose (beta-1,4) [extracellular space] -> ADP [cytosol] + H+ [cytosol] + Mannotriose (beta-1,4) [cytosol] + Phosphate [cytosol] | several | - | - | -
MANpts: D-mannose transport via PEP:Pyr PTS | D-Mannose [extracellular space] + Phosphoenolpyruvate [cytosol] -> D-Mannose 6-phosphate [cytosol] + Pyruvate [cytosol] | several | - | k141_47_62 | -
MELIB_Et: Melibiose transport (transport mechanism unknown - evidence from biolog data) | Melibiose [extracellular space] <-> Melibiose [cytosol] | several | - | - | -
METDabc: D-methionine transport via ABC system | ATP [cytosol] + H2O [cytosol] + D-Methionine [extracellular space] -> ADP [cytosol] + H+ [cytosol] + D-Methionine [cytosol] + Phosphate [cytosol] | several | - | k141_42_45 or k141_66_161 or k141_75_67 | -
METSRabc: L methionine R oxide transport via ABC system | ATP [cytosol] + H2O [cytosol] + L methionine R oxide [extracellular space] -> ADP [cytosol] + H+ [cytosol] + L methionine R oxide [cytosol] + Phosphate [cytosol] | several | - | k141_42_45 or k141_75_67 | -
METSabc: L methionine S oxide transport via ABC system | ATP [cytosol] + H2O [cytosol] + L Methionine S oxide [extracellular space] -> ADP [cytosol] + H+ [cytosol] + L Methionine S oxide [cytosol] + Phosphate [cytosol] | several | - | k141_42_45 or k141_75_67 | -
METabc: L-methionine transport via ABC system | ATP [cytosol] + H2O [cytosol] + L-Methionine [extracellular space] -> ADP [cytosol] + H+ [cytosol] + L-Methionine [cytosol] + Phosphate [cytosol] | several | - | k141_42_231 or k141_42_45 or k141_66_161 or k141_66_214 or k141_75_67 | -
MGt5: Magnesium transport in/out via permease (no H+) | Magnesium [cytosol] <-> Magnesium [extracellular space] | several | - | k141_17_86 or k141_42_206 or k141_54_209 | -
MNLpts: Mannitol transport via PEP:Pyr PTS | D-Mannitol [extracellular space] + Phosphoenolpyruvate [cytosol] -> D-Mannitol 1-phosphate [cytosol] + Pyruvate [cytosol] | several | - | k141_47_60 or (k141_47_60 and k141_47_62) | -
MSO3abc: Methanesulfonate transport via ABC system | ATP [cytosol] + H2O [cytosol] + Methanesulfonate [extracellular space] -> ADP [cytosol] + H+ [cytosol] + Methanesulfonate [cytosol] + Phosphate [cytosol] | several | - | k141_59_46 | -
NADHNQR: NADH: quinone oxidoreductas, NQR-type | 4 H+ [cytosol] + Sodium [cytosol] + Nicotinamide adenine dinucleotide - reduced [cytosol] + Ubiquinone-8 [cytosol] -> 3 H+ [periplasm] + Sodium [periplasm] + Nicotinamide adenine dinucleotide [cytosol] + Ubiquinol-8 [cytosol] | several | - | k141_37_47 and k141_37_48 and k141_37_49 and k141_37_51 | -
NAt3_2: Sodium proton antiporter (H:NA is 2) | 2 H+ [extracellular space] + Sodium [cytosol] -> 2 H+ [cytosol] + Sodium [extracellular space] | several | - | k141_38_40 or k141_62_383 or (k141_2_63 and k141_38_40) | -
NO3t2: Nitrate transport in via proton symport | H+ [extracellular space] + Nitrate [extracellular space] -> H+ [cytosol] + Nitrate [cytosol] | several | - | - | -
OCDCAt2pp: Octadecanoate transport via proton symport | H+ [periplasm] + Octadecanoate (n-C18:0) [periplasm] -> H+ [cytosol] + Octadecanoate (n-C18:0) [cytosol] | several | - | - | -
OCDCEAt2pp: Octadecenoate transport via proton symport | H+ [periplasm] + Octadecenoate (n-C18:1) [periplasm] -> H+ [cytosol] + Octadecenoate (n-C18:1) [cytosol] | several | - | - | -
OXAt_1 | Oxalate [extracellular space] <-> Oxalate [cytosol] | several | - | - | -
PPANA: Inorganic diphosphatase (sodium translocation) | H2O [cytosol] + Sodium [cytosol] + Diphosphate [cytosol] -> H+ [cytosol] + Sodium [extracellular space] + 2 Phosphate [cytosol] | several | - | k141_37_46 | -
PPAP_Et: Propanoyl phosphate transport (transport mechanism unknown - evidence from biolog data) | Propanoyl phosphate [extracellular space] <-> Propanoyl phosphate [cytosol] | several | - | - | -
PROabc: L-proline transport via ABC system | ATP [cytosol] + H2O [cytosol] + L-Proline [extracellular space] -> ADP [cytosol] + H+ [cytosol] + Phosphate [cytosol] + L-Proline [cytosol] | several | - | k141_17_19 or k141_42_231 or k141_45_88 or k141_66_214 or k141_73_66 | -
PTRCabc: Putrescine transport via ABC system | ATP [cytosol] + H2O [cytosol] + Putrescine [extracellular space] -> ADP [cytosol] + H+ [cytosol] + Phosphate [cytosol] + Putrescine [cytosol] | several | 3.6.3.31 | k141_37_79 or k141_47_34 or k141_73_66 or k141_75_67 | -
RAFFINt2: Raffinose transport in via proton symport | H+ [extracellular space] + Raffinose [extracellular space] -> H+ [cytosol] + Raffinose [cytosol] | several | - | - | -
RIBFLVt2: Riboflavin transport in via proton symport | H+ [extracellular space] + Riboflavin C17H20N4O6 [extracellular space] -> H+ [cytosol] + Riboflavin C17H20N4O6 [cytosol] | several | - | k141_7_2 | -
RIBabc: D-ribose transport via ABC system | ATP [cytosol] + H2O [cytosol] + D-Ribose [extracellular space] -> ADP [cytosol] + H+ [cytosol] + Phosphate [cytosol] + D-Ribose [cytosol] | several | 3.6.3.17 | k141_73_66 or k141_7_2 | -
SERabcpp: L-serine transport via ABC system (periplasm) | ATP [cytosol] + H2O [cytosol] + L-Serine [periplasm] -> ADP [cytosol] + H+ [cytosol] + Phosphate [cytosol] + L-Serine [cytosol] | several | - | k141_17_19 | -
SMIA1abc: Siderophore Mediated Iron Acquisition: Staphyloferrin A transport via ABC | ATP [cytosol] + H2O [cytosol] + Iron bound extracellular staphyloferrin B [extracellular space] -> ADP [cytosol] + Fe2+ [cytosol] + H+ [cytosol] + Phosphate [cytosol] + Staphyloferrin B [cytosol] | several | - | k141_62_274 | -
STFRNBt | Staphyloferrin B [cytosol] -> Staphyloferrin B [extracellular space] | several | - | - | -
SMIA2abc: Siderophore Mediated Iron Acquisition: Staphyloferrin B transport via ABC | ATP [cytosol] + H2O [cytosol] + Iron bound extracellular staphyloferrin A [extracellular space] -> ADP [cytosol] + Fe2+ [cytosol] + H+ [cytosol] + Phosphate [cytosol] + Staphyloferrin A [cytosol] | several | - | k141_62_274 | -
SMIA1Eabc: Siderophore Mediated Iron Acquisition: Staphyloferrin A export | ATP [cytosol] + H2O [cytosol] + Staphyloferrin A [cytosol] -> ADP [cytosol] + H+ [cytosol] + Phosphate [cytosol] + Staphyloferrin A [extracellular space] | several | - | k141_62_274 | -
SO4t2: Sulfate transport in via proton symport | H+ [extracellular space] + Sulfate [extracellular space] -> H+ [cytosol] + Sulfate [cytosol] | several | - | k141_38_53 | -
SPMDabc: Spermidine transport via ABC system | ATP [cytosol] + H2O [cytosol] + Spermidine [extracellular space] -> ADP [cytosol] + H+ [cytosol] + Phosphate [cytosol] + Spermidine [cytosol] | several | 3.6.3.31 | k141_37_79 or k141_75_67 | -
SUCpts: Sucrose transport via PEP:Pyr PTS | Phosphoenolpyruvate [cytosol] + Sucrose [extracellular space] -> Pyruvate [cytosol] + Sucrose 6-phosphate [cytosol] | several | - | k141_47_62 | -
SULabc: Sulfate transport via ABC system | ATP [cytosol] + H2O [cytosol] + Sulfate [extracellular space] -> ADP [cytosol] + H+ [cytosol] + Phosphate [cytosol] + Sulfate [cytosol] | several | 3.6.3.25 | k141_38_53 or k141_66_214 or k141_75_67 or (k141_38_53 and k141_66_214) | -
TARTR_D_Et: D-tartrate transport (transport mechanism unknown - evidence from biolog data) | D-tartrate [extracellular space] <-> D-tartrate [cytosol] | several | - | - | -
TAURabc: Taurine transport via ABC system | ATP [cytosol] + H2O [cytosol] + Taurine [extracellular space] -> ADP [cytosol] + H+ [cytosol] + Phosphate [cytosol] + Taurine [cytosol] | several | 3.6.3.36 | k141_59_46 or k141_65_2 | -
THMabc: Thiamine transport via ABC system | ATP [cytosol] + H2O [cytosol] + Thiamin [extracellular space] -> ADP [cytosol] + H+ [cytosol] + Phosphate [cytosol] + Thiamin [cytosol] | several | - | k141_59_179 | -
TREpts: Trehalose transport via PEP:Pyr PTS | Phosphoenolpyruvate [cytosol] + Trehalose [extracellular space] -> Pyruvate [cytosol] + Alpha,alpha'-Trehalose 6-phosphate [cytosol] | several | 2.7.1.69 | k141_47_62 | -
TSULabc: Thiosulfate transport via ABC system | ATP [cytosol] + H2O [cytosol] + Thiosulfate [extracellular space] -> ADP [cytosol] + H+ [cytosol] + Phosphate [cytosol] + Thiosulfate [cytosol] | several | 3.6.3.25 | k141_38_53 and k141_66_214 | -
TTDCAt2pp: Tetradecanoate transport via proton symport | H+ [periplasm] + Tetradecanoate (n-C14:0) [periplasm] -> H+ [cytosol] + Tetradecanoate (n-C14:0) [cytosol] | several | - | - | -
VALabc: L-valine transport via ABC system | ATP [cytosol] + H2O [cytosol] + L-Valine [extracellular space] -> ADP [cytosol] + H+ [cytosol] + Phosphate [cytosol] + L-Valine [cytosol] | several | - | k141_17_19 or k141_42_231 or k141_66_214 | -
XYL3abc: Xylotriose ABC transport | ATP [cytosol] + H2O [cytosol] + Xylotriose [extracellular space] -> ADP [cytosol] + H+ [cytosol] + Phosphate [cytosol] + Xylotriose [cytosol] | several | - | - | -
XYLANabc: Oligo-xylan ABC transport | ATP [cytosol] + H2O [cytosol] + Xylan (4 backbone units, 1 glcur side chain) [extracellular space] -> ADP [cytosol] + H+ [cytosol] + Phosphate [cytosol] + Xylan (4 backbone units, 1 glcur side chain) [cytosol] | several | - | - | -
XYLBabc: Xylobiose ABC transport | ATP [cytosol] + H2O [cytosol] + Xylobiose [extracellular space] -> ADP [cytosol] + H+ [cytosol] + Phosphate [cytosol] + Xylobiose [cytosol] | several | - | - | -
XYLabc: D-xylose transport via ABC system | ATP [cytosol] + H2O [cytosol] + D-Xylose [extracellular space] -> ADP [cytosol] + H+ [cytosol] + Phosphate [cytosol] + D-Xylose [cytosol] | several | - | k141_42_45 | -
XYLt2: D-xylose transport in via proton symport | H+ [extracellular space] + D-Xylose [extracellular space] -> H+ [cytosol] + D-Xylose [cytosol] | several | - | k141_48_19 or k141_62_125 | -
r0963: Facilitated diffusion | Folate [extracellular space] -> Folate [cytosol] | several | - | k141_7_2 | -
ACTNabc: Acetoin transport via ABC system | R Acetoin [extracellular space] + ATP [cytosol] + H2O [cytosol] -> R Acetoin [cytosol] + ADP [cytosol] + H+ [cytosol] + Phosphate [cytosol] | several | - | k141_42_231 or (k141_42_231 and k141_45_88 and k141_66_163) | -
ACTNabc1: Acetoin efflux  via ABC system | R Acetoin [cytosol] + ATP [cytosol] + H2O [cytosol] -> R Acetoin [extracellular space] + ADP [cytosol] + H+ [cytosol] + Phosphate [cytosol] | several | - | k141_42_231 and k141_45_88 and k141_66_163 | -
COBALTt5: Cobalt (Co+2) transport via diffusion (extracellular to cytoplasm) | Co2+ [cytosol] <-> Co2+ [extracellular space] | several | - | k141_42_206 or k141_54_209 | -
COabc: Cobalt transport via ABC system | ATP [cytosol] + Co2+ [extracellular space] + H2O [cytosol] -> ADP [cytosol] + Co2+ [cytosol] + H+ [cytosol] + Phosphate [cytosol] | several | - | k141_59_46 | -
Cuabc: Copper transport via ABC system | ATP [cytosol] + Copper [extracellular space] + H2O [cytosol] -> ADP [cytosol] + Copper [cytosol] + H+ [cytosol] + Phosphate [cytosol] | several | 3.6.3.4 | k141_62_118 | -
Cut1: Copper export via ATPase | ATP [cytosol] + Copper [cytosol] + H2O [cytosol] -> ADP [cytosol] + Copper [extracellular space] + H+ [cytosol] + Phosphate [cytosol] | several | 3.6.3.4 | k141_45_93 or k141_62_118 or (k141_45_93 and k141_62_118) | -
MNabc: Manganese transport via ABC system | ATP [cytosol] + H2O [cytosol] + Manganese [extracellular space] -> ADP [cytosol] + H+ [cytosol] + Manganese [cytosol] + Phosphate [cytosol] | several | 3.6.3.35 | k141_59_202 or k141_65_12 or (k141_37_79 and k141_59_142) or (k141_37_79 and k141_59_142 and k141_59_201) | -
Mn2t | 2 H+ [extracellular space] + Manganese [cytosol] -> 2 H+ [cytosol] + Manganese [extracellular space] | several | - | k141_21_17 | -
MNt2: Manganese transport in via proton symport | H+ [extracellular space] + Manganese [extracellular space] -> H+ [cytosol] + Manganese [cytosol] | several | - | k141_21_17 | -
MOBDabc: Molybdate transport via ABC system | ATP [cytosol] + H2O [cytosol] + Molybdate [extracellular space] -> ADP [cytosol] + H+ [cytosol] + Molybdate [cytosol] + Phosphate [cytosol] | several | 3.6.3.29 | k141_21_10 or k141_62_192 or k141_66_214 | -
MOBDabc_rev: T06232b | ATP [cytosol] + H2O [cytosol] + Molybdate [cytosol] -> ADP [cytosol] + H+ [cytosol] + Molybdate [extracellular space] + Phosphate [cytosol] | several | 3.6.3.29 | k141_21_10 | -
NIabc: Nickel transport via ABC system | ATP [cytosol] + H2O [cytosol] + Nickel [extracellular space] -> ADP [cytosol] + H+ [cytosol] + Nickel [cytosol] + Phosphate [cytosol] | several | 3.6.3.24 | k141_66_161 | -
NIt5: Nickel transport in/out via permease(noH+) | Nickel [cytosol] <-> Nickel [extracellular space] | several | - | k141_42_206 | -
ZN2t4: Zinc transport out via antiport | H+ [extracellular space] + Potassium [extracellular space] + Zinc [cytosol] -> H+ [cytosol] + Potassium [cytosol] + Zinc [extracellular space] | several | - | k141_45_34 | -
ZNabc: Zinc transport via ABC system | ATP [cytosol] + H2O [cytosol] + Zinc [extracellular space] -> ADP [cytosol] + H+ [cytosol] + Phosphate [cytosol] + Zinc [cytosol] | several | 3.6.3.5 | k141_59_142 or k141_59_202 or (k141_59_142 and k141_59_202) or (k141_37_79 and k141_59_142 and k141_59_201) | -